blankName (saracardoso/Metabolic_Models): Xenobiotics metabolism
Organism: Homo sapiens
122 reactions and 98 genes.

1. MAR06992, EC 1.14.14.1
   benzo[a]pyrene + H+ + NADPH + O2 → benzo[a]pyrene-9,10-oxide + H2O + NADP+  (cytosol)
   Genes: CYP3A43 or CYP3A5 or CYP2C18 or CYP1B1 or CYP2C9 or CYP2C8 or CYP1A1 or CYP3A4 or CYP3A7 or CYP2C19 or CYP3A7-CYP3A51P Closed in the default model.

2. MAR06997
   benzo[a]pyrene-9,10-oxide → 9-hydroxybenzo[a]pyrene  (cytosol) Closed in the default model.

3. MAR07000, EC 1.14.14.1
   9-hydroxybenzo[a]pyrene + H+ + NADPH + O2 → 9-hydroxybenzo[a]pyrene-4,5-oxide + H2O + NADP+  (cytosol)
   Genes: CYP3A43 or CYP3A5 or CYP2C18 or CYP1B1 or CYP2C9 or CYP2C8 or CYP1A1 or CYP3A4 or CYP3A7 or CYP2C19 or CYP3A7-CYP3A51P Closed in the default model.

4. MAR06993, EC 1.14.14.1
   benzo[a]pyrene + H+ + NADPH + O2 → benzo[a]pyrene-7,8-oxide + H2O + NADP+  (cytosol)
   Genes: CYP3A43 or CYP3A5 or CYP2C18 or CYP1B1 or CYP2C9 or CYP2C8 or CYP1A1 or CYP3A4 or CYP3A7 or CYP2C19 or CYP3A7-CYP3A51P Closed in the default model.

5. MAR06996, EC 3.3.2.9
   benzo[a]pyrene-7,8-oxide + H2O → benzo[a]pyrene-7,8-diol  (cytosol)
   Genes: EPHX1 Closed in the default model.

6. MAR06998, EC 2.5.1.18
   benzo[a]pyrene-7,8-diol + GSH + H+ → 7,8-dihydro-7-hydroxy-8-S-glutathionyl-benzo[a]pyrene + H2O  (cytosol)
   Genes: MGST1 or GSTO2 or GSTP1 or MGST2 or GSTT2 or GSTM1 or GSTM5 or GSTM3 or MGST3 or GSTO1 or GSTM4 or GSTA4 or GSTA3 or GSTA5 or GSTK1 or GSTM2 or GSTA1 or GSTA2 Closed in the default model.

7. MAR06999, EC 1.14.14.1
   benzo[a]pyrene-7,8-diol + H+ + NADPH + O2 → benzo[a]pyrene-7,8-dihydrodiol-9,10-oxide + H2O + NADP+  (cytosol)
   Genes: CYP3A43 or CYP3A5 or CYP2C18 or CYP1B1 or CYP2C9 or CYP2C8 or CYP1A1 or CYP3A4 or CYP3A7 or CYP2C19 or CYP3A7-CYP3A51P Closed in the default model.

8. MAR06994, EC 1.14.14.1
   benzo[a]pyrene + H+ + NADPH + O2 → benzo[a]pyrene-4,5-oxide + H2O + NADP+  (cytosol)
   Genes: CYP3A43 or CYP3A5 or CYP2C18 or CYP1B1 or CYP2C9 or CYP2C8 or CYP1A1 or CYP3A4 or CYP3A7 or CYP2C19 or CYP3A7-CYP3A51P Closed in the default model.

9. MAR06995, EC 2.5.1.18
   4,5-dihydro-4-hydroxy-5-S-glutathionyl-benzo[a]pyrene → benzo[a]pyrene-4,5-oxide + GSH + H+  (cytosol)
   Genes: MGST1 or GSTO2 or GSTP1 or MGST2 or GSTT2 or GSTM1 or GSTM5 or GSTM3 or MGST3 or GSTO1 or GSTM4 or GSTA4 or GSTA3 or GSTA5 or GSTK1 or GSTM2 or GSTA1 or GSTA2 Closed in the default model.

10. MAR07003, EC 2.5.1.18
   (1R,2S)-naphthalene 1,2-oxide + GSH → (1R)-hydroxy-(2R)-glutathionyl-1,2-dihydronaphthalene + H+  (cytosol)
   Genes: MGST1 or GSTO2 or GSTP1 or MGST2 or GSTT2 or GSTM1 or GSTM5 or GSTM3 or MGST3 or GSTO1 or GSTM4 or GSTA4 or GSTA3 or GSTA5 or GSTK1 or GSTM2 or GSTA1 or GSTA2 Closed in the default model.

11. MAR07013, EC 2.5.1.18
   (1S,2R)-naphthalene 1,2-oxide + GSH → (1S)-hydroxy-(2S)-glutathionyl-1,2-dihydronaphthalene + H+  (cytosol)
   Genes: MGST1 or GSTO2 or GSTP1 or MGST2 or GSTT2 or GSTM1 or GSTM5 or GSTM3 or MGST3 or GSTO1 or GSTM4 or GSTA4 or GSTA3 or GSTA5 or GSTK1 or GSTM2 or GSTA1 or GSTA2 Closed in the default model.

12. MAR07022, EC 2.5.1.18
   aflatoxin B1-exo-8,9-epoxide + GSH + H+ → aflatoxin B1-exo-8,9-epoxide-GSH  (cytosol)
   Genes: MGST1 or GSTO2 or GSTP1 or MGST2 or GSTT2 or GSTM1 or GSTM5 or GSTM3 or MGST3 or GSTO1 or GSTM4 or GSTA4 or GSTA3 or GSTA5 or GSTK1 or GSTM2 or GSTA1 or GSTA2 Closed in the default model.

13. MAR07029, EC 2.5.1.18
   GSH + trichloroethene → hydrochloride + S-(1,2-dichlorovinyl)glutathione  (cytosol)
   Genes: MGST1 or GSTO2 or GSTP1 or MGST2 or GSTT2 or GSTM1 or GSTM5 or GSTM3 or MGST3 or GSTO1 or GSTM4 or GSTA4 or GSTA3 or GSTA5 or GSTK1 or GSTM2 or GSTA1 or GSTA2 Closed in the default model.

14. MAR07041, EC 2.5.1.18
   bromobenzene-3,4-oxide + GSH + H+ → 3,4-dihydro-3-hydroxy-4-S-glutathionyl bromobenzene  (cytosol)
   Genes: MGST1 or GSTO2 or GSTP1 or MGST2 or GSTT2 or GSTM1 or GSTM5 or GSTM3 or MGST3 or GSTO1 or GSTM4 or GSTA4 or GSTA3 or GSTA5 or GSTK1 or GSTM2 or GSTA1 or GSTA2 Closed in the default model.

15. MAR07050, EC 2.5.1.18
   bromobenzene-2,3-oxide + GSH + H+ → 2,3-dihydro-2-S-glutathionyl-3-hydroxy bromobenzene  (cytosol)
   Genes: MGST1 or GSTO2 or GSTP1 or MGST2 or GSTT2 or GSTM1 or GSTM5 or GSTM3 or MGST3 or GSTO1 or GSTM4 or GSTA4 or GSTA3 or GSTA5 or GSTK1 or GSTM2 or GSTA1 or GSTA2 Closed in the default model.

16. MAR07079, EC 2.5.1.18
   1-nitronaphthalene-5,6-oxide + GSH + H+ → 1-nitro-5-hydroxy-6-glutathionyl-5,6-dihydronaphthalene  (cytosol)
   Genes: MGST1 or GSTO2 or GSTP1 or MGST2 or GSTT2 or GSTM1 or GSTM5 or GSTM3 or MGST3 or GSTO1 or GSTM4 or GSTA4 or GSTA3 or GSTA5 or GSTK1 or GSTM2 or GSTA1 or GSTA2 Closed in the default model.

17. MAR07080, EC 2.5.1.18
   1-nitronaphthalene-5,6-oxide + GSH + H+ → 1-nitro-5-glutathionyl-6-hydroxy-5,6-dihydronaphthalene  (cytosol)
   Genes: MGST1 or GSTO2 or GSTP1 or MGST2 or GSTT2 or GSTM1 or GSTM5 or GSTM3 or MGST3 or GSTO1 or GSTM4 or GSTA4 or GSTA3 or GSTA5 or GSTK1 or GSTM2 or GSTA1 or GSTA2 Closed in the default model.

18. MAR07083, EC 2.5.1.18
   1-nitronaphthalene-7,8-oxide + GSH + H+ → 1-nitro-7-hydroxy-8-glutathionyl-7,8-dihydronaphthalene  (cytosol)
   Genes: MGST1 or GSTO2 or GSTP1 or MGST2 or GSTT2 or GSTM1 or GSTM5 or GSTM3 or MGST3 or GSTO1 or GSTM4 or GSTA4 or GSTA3 or GSTA5 or GSTK1 or GSTM2 or GSTA1 or GSTA2 Closed in the default model.

19. MAR07084, EC 2.5.1.18
   1-nitronaphthalene-7,8-oxide + GSH + H+ → 1-nitro-7-glutathionyl-8-hydroxy-7,8-dihydronaphthalene  (cytosol)
   Genes: MGST1 or GSTO2 or GSTP1 or MGST2 or GSTT2 or GSTM1 or GSTM5 or GSTM3 or MGST3 or GSTO1 or GSTM4 or GSTA4 or GSTA3 or GSTA5 or GSTK1 or GSTM2 or GSTA1 or GSTA2 Closed in the default model.

20. MAR07089, EC 2.5.1.18
   2,2-dichloroacetaldehyde + GSH + H+ → S-(2,2-dichloro-1-hydroxy)ethyl glutathione  (cytosol)
   Genes: MGST1 or GSTO2 or GSTP1 or MGST2 or GSTT2 or GSTM1 or GSTM5 or GSTM3 or MGST3 or GSTO1 or GSTM4 or GSTA4 or GSTA3 or GSTA5 or GSTK1 or GSTM2 or GSTA1 or GSTA2 Closed in the default model.

21. MAR07100, EC 2.5.1.18
   2-bromoacetaldehyde + GSH → 2 H+ + hydrobromic acid + S-(formylmethyl)glutathione  (cytosol)
   Genes: MGST1 or GSTO2 or GSTP1 or MGST2 or GSTT2 or GSTM1 or GSTM5 or GSTM3 or MGST3 or GSTO1 or GSTM4 or GSTA4 or GSTA3 or GSTA5 or GSTK1 or GSTM2 or GSTA1 or GSTA2 Closed in the default model.

22. MAR07106
   3 H+ + S-(formylmethyl)glutathione → S-(2-hydroxyethyl)glutathione  (cytosol) Closed in the default model.

23. MAR07103
   1,2-dibromoethane + GSH → glutathione episulfonium ion + 2 H+ + 2 hydrobromic acid  (cytosol)
   Genes: MGST1 or GSTO2 or GSTP1 or MGST2 or GSTT2 or GSTT2B or GSTM1 or GSTM5 or GSTM3 or MGST3 or GSTO1 or GSTM4 or GSTA4 or GSTA3 or GSTA5 or GSTK1 or GSTM2 or GSTA1 or GSTA2 Closed in the default model.

24. MAR07104
   glutathione episulfonium ion + H2O → S-(2-hydroxyethyl)glutathione  (cytosol) Closed in the default model.

25. MAR07001, EC 1.14.14.1
   H+ + NADPH + naphthalene + O2 → (1R,2S)-naphthalene 1,2-oxide + H2O + NADP+  (cytosol)
   Genes: CYP3A43 or CYP3A5 or CYP2C18 or CYP1B1 or CYP2C9 or CYP2C8 or CYP1A1 or CYP3A4 or CYP3A7 or CYP2C19 or CYP3A7-CYP3A51P Closed in the default model.

26. MAR07004, EC 3.3.2.9
   (1R,2S)-naphthalene 1,2-oxide + H2O → 1,2-dihydronaphthalene-1,2-diol  (cytosol)
   Genes: EPHX1 Closed in the default model.

27. MAR07005, EC 1.3.1.20
   1,2-dihydronaphthalene-1,2-diol + NADP+ → H+ + NADPH + naphthalene-1,2-diol  (cytosol)
   Genes: DHDH or AKR1C2 or AKR1C1 or AKR1C3 or AKR1C4 Closed in the default model.

28. MAR07006
   naphthalene-1,2-diol → 1,2-naphthoquinone + 2 H+  (cytosol) Closed in the default model.

29. MAR07007
   1,2-dihydronaphthalene-1,2-diol + H+ + NADPH + O2 → 1,2-dihydroxy-3,4-epoxy-1,2,3,4-tetrahydronaphthalene + H2O + NADP+  (cytosol) Closed in the default model.

30. MAR07008
   (1R,2S)-naphthalene 1,2-oxide → 1-naphthol  (cytosol) Closed in the default model.

31. MAR07009
   1-naphthol + H+ + NADPH + O2 → 1,4-dihydroxynaphthalene + H2O + NADP+  (cytosol) Closed in the default model.

32. MAR07010
   1,4-dihydroxynaphthalene → 1,4-naphthoquinone + 2 H+  (cytosol) Closed in the default model.

33. MAR07011
   (1R,2S)-naphthalene 1,2-oxide → 2-naphthol  (cytosol) Closed in the default model.

34. MAR07012
   2-naphthol + H+ + NADPH + O2 → H2O + NADP+ + naphthalene-1,2-diol  (cytosol) Closed in the default model.

35. MAR07002, EC 1.14.14.1
   H+ + NADPH + naphthalene + O2 → (1S,2R)-naphthalene 1,2-oxide + H2O + NADP+  (cytosol)
   Genes: CYP3A43 or CYP3A5 or CYP2C18 or CYP1B1 or CYP2C9 or CYP2C8 or CYP1A1 or CYP3A4 or CYP3A7 or CYP2C19 or CYP3A7-CYP3A51P Closed in the default model.

36. MAR07014, EC 3.3.2.9
   (1S,2R)-naphthalene 1,2-oxide + H2O → 1,2-dihydronaphthalene-1,2-diol  (cytosol)
   Genes: EPHX1 Closed in the default model.

37. MAR07015
   (1S,2R)-naphthalene 1,2-oxide → 1-naphthol  (cytosol) Closed in the default model.

38. MAR07016
   (1S,2R)-naphthalene 1,2-oxide → 2-naphthol  (cytosol) Closed in the default model.

39. MAR07017, EC 1.14.14.1
   aflatoxin B1 + H+ + NADPH + O2 → aflatoxin Q1 + H2O + NADP+  (cytosol)
   Genes: CYP3A43 or CYP3A5 or CYP2C18 or CYP1B1 or CYP2C9 or CYP2C8 or CYP1A1 or CYP3A4 or CYP3A7 or CYP2C19 Closed in the default model.

40. MAR07018, EC 1.14.14.1
   aflatoxin B1 + H+ + NADPH + O2 → aflatoxin M1 + H2O + NADP+  (cytosol)
   Genes: CYP1A2 Closed in the default model.

41. MAR07019, EC 1.14.14.1
   aflatoxin M1 + H+ + NADPH + O2 → aflatoxin M1-8,9-epoxide + H2O + NADP+  (cytosol)
   Genes: CYP3A43 or CYP3A5 or CYP2C18 or CYP1B1 or CYP2C9 or CYP2C8 or CYP1A1 or CYP3A4 or CYP3A7 or CYP2C19 Closed in the default model.

42. MAR07020, EC 1.14.14.1
   aflatoxin B1 + H+ + NADPH + O2 → aflatoxin B1-endo-8,9-epoxide + H2O + NADP+  (cytosol)
   Genes: CYP1A2 Closed in the default model.

43. MAR07021, EC 1.14.14.1
   aflatoxin B1 + H+ + NADPH + O2 → aflatoxin B1-exo-8,9-epoxide + H2O + NADP+  (cytosol)
   Genes: CYP3A43 or CYP3A5 or CYP2C18 or CYP1B1 or CYP2C9 or CYP2C8 or CYP1A1 or CYP3A4 or CYP3A7 or CYP2C19 or CYP3A7-CYP3A51P Closed in the default model.

44. MAR07023, EC 3.3.2.9
   aflatoxin B1-exo-8,9-epoxide + H2O → aflatoxin B1 diol  (cytosol)
   Genes: EPHX1 Closed in the default model.

45. MAR07024
   aflatoxin B1 diol → aflatoxin B1 dialdehyde + H+  (cytosol) Closed in the default model.

46. MAR07025, EC 1.1.1.11
   aflatoxin B1 dialdehyde + 2 H+ → 1,2,3,4-tetrahydro-alpha,7-dihydroxy-beta-(hydroxymethyl)-9-methoxy-3,4-dioxocyclopenta[c][1]benzopyran-6-propanal  (cytosol)
   Genes: AKR7A2 or AKR7A3 Closed in the default model.

47. MAR07026, EC 1.1.1.11
   1,2,3,4-tetrahydro-alpha,7-dihydroxy-beta-(hydroxymethyl)-9-methoxy-3,4-dioxocyclopenta[c][1]benzopyran-6-propanal + 3 H+ → 6-[2,3-dihydroxy-1-(hydroxymethyl)propyl]-1,2-dihydro-7-hydroxy-9-methoxy-cyclopenta[c][1]benzopyran-3,4-dione  (cytosol)
   Genes: AKR7A2 or AKR7A3 Closed in the default model.

48. MAR07027, EC 1.1.1.11
   aflatoxin B1 dialdehyde + 2 H+ → alpha-(1,2-dihydroxyethyl)-1,2,3,4-tetrahydro-7-hydroxy-9-methoxy-3,4-dioxocyclopenta[c][1]benzopyran-6-acetaldehyde  (cytosol)
   Genes: AKR7A2 or AKR7A3 Closed in the default model.

49. MAR07028, EC 1.1.1.11
   alpha-(1,2-dihydroxyethyl)-1,2,3,4-tetrahydro-7-hydroxy-9-methoxy-3,4-dioxocyclopenta[c][1]benzopyran-6-acetaldehyde + 3 H+ → 6-[2,3-dihydroxy-1-(hydroxymethyl)propyl]-1,2-dihydro-7-hydroxy-9-methoxy-cyclopenta[c][1]benzopyran-3,4-dione  (cytosol)
   Genes: AKR7A2 or AKR7A3 Closed in the default model.

50. MAR07030, EC 1.14.14.1
   H+ + NADPH + O2 + trichloroethene → H2O + NADP+ + TAG epoxide  (cytosol)
   Genes: CYP3A43 or CYP3A5 or CYP2C18 or CYP1B1 or CYP2C9 or CYP2C8 or CYP1A1 or CYP3A4 or CYP3A7 or CYP2C19 or CYP3A7-CYP3A51P Closed in the default model.

51. MAR07031
   TAG epoxide → dichloroacetyl chloride  (cytosol) Closed in the default model.

52. MAR07032
   dichloroacetyl chloride + 2 NADPH + O2 → chloride + dichloroacetate + H2O + 2 NADP+  (cytosol) Closed in the default model.

53. MAR07033, EC 1.14.14.1
   H+ + NADPH + O2 + trichloroethene → chloral + H2O + NADP+  (cytosol)
   Genes: CYP3A43 or CYP3A5 or CYP2C18 or CYP1B1 or CYP2C9 or CYP2C8 or CYP1A1 or CYP3A4 or CYP3A7 or CYP2C19 or CYP3A7-CYP3A51P Closed in the default model.

54. MAR07034
   chloral + H2O → chloral hydrate  (cytosol) Closed in the default model.

55. MAR07035, EC 1.2.1.5
   chloral hydrate + NAD+ → 2 H+ + NADH + trichloroacetate  (cytosol)
   Genes: ALDH3B1 or ALDH3A1 or ALDH3B2 or ALDH1A3 Closed in the default model.

56. MAR07037
   NADPH + trichloroacetate → chloride + dichloroacetate + NADP+  (cytosol) Closed in the default model.

57. MAR07038, EC 1.1.1.1
   chloral hydrate + H+ + NADH → H2O + NAD+ + trichloroethanol  (cytosol)
   Genes: ADHFE1 or ADH6 or ADH1A or ADH7 or ADH1B or ADH5 or ADH4 or ADH1C Closed in the default model.

58. MAR07036, EC 1.14.14.1
   H+ + 2 NADPH + 2 O2 + trichloroethanol → 3 H2O + 2 NADP+ + trichloroacetate  (cytosol)
   Genes: CYP3A43 or CYP3A5 or CYP2C18 or CYP1B1 or CYP2C9 or CYP2C8 or CYP1A1 or CYP3A4 or CYP3A7 or CYP2C19 or CYP3A7-CYP3A51P Closed in the default model.

59. MAR07039, EC 2.4.1.17
   trichloroethanol + UDP-glucuronate → H+ + trichloroethanol glucuronide + UDP  (cytosol)
   Genes: UGT2B10 or UGT2A3 or UGT2B28 or UGT3A1 or UGT2B4 or UGT1A6 or UGT3A2 or UGT2B7 or UGT2A1 or UGT2B15 or UGT2B17 or UGT2B11 or UGT1A5 or UGT1A9 or UGT1A1 or UGT1A8 or UGT1A10 or UGT1A3 or UGT1A7 or UGT1A4 Closed in the default model.

60. MAR07040, EC 1.14.14.1
   bromobenzene + H+ + NADPH + O2 → bromobenzene-3,4-oxide + H2O + NADP+  (cytosol)
   Genes: CYP3A43 or CYP3A5 or CYP2C18 or CYP1B1 or CYP2C9 or CYP2C8 or CYP1A1 or CYP3A4 or CYP3A7 or CYP2C19 or CYP3A7-CYP3A51P Closed in the default model.

61. MAR07042, EC 3.3.2.9
   bromobenzene-3,4-oxide + H2O → bromobenzene-3,4-dihydrodiol  (cytosol)
   Genes: EPHX1 Closed in the default model.

62. MAR07047
   bromobenzene-3,4-dihydrodiol → 4-bromocatechol + 2 H+  (cytosol) Closed in the default model.

63. MAR07046
   4-bromocatechol → 4-bromo-3,5-cyclohexadiene-1,2-dione + 2 H+  (cytosol) Closed in the default model.

64. MAR07043
   bromobenzene-3,4-oxide → 4-bromophenol  (cytosol) Closed in the default model.

65. MAR07044, EC 1.14.14.1
   4-bromophenol + H+ + NADPH + O2 → 4-bromophenol-2,3-epoxide + H2O + NADP+  (cytosol)
   Genes: CYP2E1 Closed in the default model.

66. MAR07045
   4-bromophenol-2,3-epoxide → 4-bromocatechol  (cytosol) Closed in the default model.

67. MAR07048, EC 1.14.14.1
   bromobenzene + H+ + NADPH + O2 → bromobenzene-2,3-oxide + H2O + NADP+  (cytosol)
   Genes: CYP3A43 or CYP3A5 or CYP2C18 or CYP1B1 or CYP2C9 or CYP2C8 or CYP1A1 or CYP3A4 or CYP3A7 or CYP2C19 or CYP3A7-CYP3A51P Closed in the default model.

68. MAR07049
   2-bromophenol → bromobenzene-2,3-oxide  (cytosol) Closed in the default model.

69. MAR07052, EC 1.14.14.1
   7,12-dimethylbenz[a]anthracene + H+ + NADPH + O2 → 1a,11b-dihydro-4,9-dimethylbenz[a]anthra[3,4-b]oxirene + H2O + NADP+  (cytosol)
   Genes: CYP1B1 Closed in the default model.

70. MAR07055, EC 3.3.2.9
   1a,11b-dihydro-4,9-dimethylbenz[a]anthra[3,4-b]oxirene + H2O → trans-3,4-dihydro-3,4-dihydroxy-7,12-dimethylbenz[a]anthracene  (cytosol)
   Genes: EPHX1 Closed in the default model.

71. MAR07056, EC 1.14.14.1
   H+ + NADPH + O2 + trans-3,4-dihydro-3,4-dihydroxy-7,12-dimethylbenz[a]anthracene → (1aalpha,2beta,3alpha,11calpha)-1a,2,3,11c-tetrahydro-6,11-dimethylbenzo[6,7]phenanthro[3,4-b]oxirene-2,3-diol + H2O + NADP+  (cytosol)
   Genes: CYP3A43 or CYP3A5 or CYP2C18 or CYP1B1 or CYP2C9 or CYP2C8 or CYP1A1 or CYP3A4 or CYP3A7 or CYP2C19 or CYP3A7-CYP3A51P Closed in the default model.

72. MAR07053, EC 1.14.14.1
   7,12-dimethylbenz[a]anthracene + H+ + NADPH + O2 → 7-hydroxymethyl-12-methylbenz[a]anthracene + H2O + NADP+  (cytosol)
   Genes: CYP3A43 or CYP3A5 or CYP2C18 or CYP1B1 or CYP2C9 or CYP2C8 or CYP1A1 or CYP3A4 or CYP3A7 or CYP2C19 Closed in the default model.

73. MAR07057, EC 2.8.2.14
   7-hydroxymethyl-12-methylbenz[a]anthracene + PAPS → 7-hydroxymethyl-12-methylbenz[a]anthracene sulfate + PAP  (cytosol)
   Genes: SULT2A1 Closed in the default model.

74. MAR07054, EC 1.14.14.1
   7,12-dimethylbenz[a]anthracene + H+ + NADPH + O2 → 7,12-dimethylbenz[a]anthracene 5,6-oxide + H2O + NADP+  (cytosol)
   Genes: CYP3A43 or CYP3A5 or CYP2C18 or CYP1B1 or CYP2C9 or CYP2C8 or CYP1A1 or CYP3A4 or CYP3A7 or CYP2C19 or CYP3A7-CYP3A51P Closed in the default model.

75. MAR07058, EC 3.3.2.9
   7,12-dimethylbenz[a]anthracene 5,6-oxide + H2O → trans-5,6-dihydro-5,6-dihydroxy-7,12-dimethylbenz[a]anthracene  (cytosol)
   Genes: EPHX1 Closed in the default model.

76. MAR07059, EC 1.1.1.146, 1.1.1.184, 1.3.1.20
   4-(n-nitrosomethylamino)-1-(3-pyridyl)-1-butanone + H+ + NADPH → 4-(methylnitrosamino)-1-(3-pyridyl)-1-butanol + NADP+  (cytosol)
   Genes: DHDH or HSD11B1 or AKR1C2 or CBR1 or CBR3 or AKR1C1 or AKR1C3 or AKR1C4 Closed in the default model.

77. MAR07063
   4-(methylnitrosamino)-1-(3-pyridyl)-1-butanol + H+ + NADPH + O2 → 1-(methylnitrosoamino)-4-(3-pyridinyl)-1,4-butanediol + H2O + NADP+  (cytosol)
   Genes: CYP2A13 Closed in the default model.

78. MAR07073
   1-(methylnitrosoamino)-4-(3-pyridinyl)-1,4-butanediol → 5-(3-pyridyl)-2-hydroxytetrahydrofuran + N-nitrosomethanamine  (cytosol) Closed in the default model.

79. MAR07074
   5-(3-pyridyl)-2-hydroxytetrahydrofuran + NADPH + O2 → gamma-hydroxy-3-pyridinebutanoate + H2O + NADP+  (cytosol) Closed in the default model.

80. MAR07064
   4-(methylnitrosamino)-1-(3-pyridyl)-1-butanol + H+ + NADPH + O2 → alpha-[3-[(hydroxymethyl)nitrosoamino]propyl]-3-pyridinemethanol + H2O + NADP+  (cytosol)
   Genes: CYP2A13 Closed in the default model.

81. MAR07077
   alpha-[3-[(hydroxymethyl)nitrosoamino]propyl]-3-pyridinemethanol → alpha-[3-(nitrosoamino)propyl]-3-pyridinemethanol + formaldehyde  (cytosol) Closed in the default model.

82. MAR07075
   alpha-[3-(nitrosoamino)propyl]-3-pyridinemethanol → 1-(3-pyridinyl)-1,4-butanediol + nitrogen  (cytosol) Closed in the default model.

83. MAR07076
   1-(3-pyridinyl)-1,4-butanediol + NADPH + O2 → gamma-hydroxy-3-pyridinebutanoate + 2 H+ + H2O + NADP+  (cytosol) Closed in the default model.

84. MAR07065, EC 2.4.1.17
   4-(methylnitrosamino)-1-(3-pyridyl)-1-butanol + UDP-glucuronate → 4-(methylnitrosamino)-1-(3-pyridyl)-1-butanol glucuronide + UDP  (cytosol)
   Genes: UGT2B10 or UGT2A3 or UGT2B28 or UGT3A1 or UGT2B4 or UGT1A6 or UGT3A2 or UGT2B7 or UGT2A1 or UGT2B15 or UGT2B17 or UGT2B11 or UGT1A5 or UGT1A9 or UGT1A1 or UGT1A8 or UGT1A10 or UGT1A3 or UGT1A7 or UGT1A4 Closed in the default model.

85. MAR07066, EC 2.4.1.17
   4-(methylnitrosamino)-1-(3-pyridyl)-1-butanol + UDP-glucuronate → NNAL-N-glucuronide + UDP  (cytosol)
   Genes: UGT2B10 or UGT2A3 or UGT2B28 or UGT3A1 or UGT2B4 or UGT1A6 or UGT3A2 or UGT2B7 or UGT2A1 or UGT2B15 or UGT2B17 or UGT2B11 or UGT1A5 or UGT1A9 or UGT1A1 or UGT1A8 or UGT1A10 or UGT1A3 or UGT1A7 or UGT1A4 Closed in the default model.

86. MAR07067
   4-(methylnitrosamino)-1-(3-pyridyl)-1-butanol + H+ + NADPH + O2 → 4-(methylnitrosamino)-1-(3-pyridyl-N-oxide)-1-butanol + H2O + NADP+  (cytosol) Closed in the default model.

87. MAR07060, EC 1.14.14.1
   4-(n-nitrosomethylamino)-1-(3-pyridyl)-1-butanone + H+ + NADPH + O2 → 4-[(hydroxymethyl)nitrosoamino]-1-(3-pyridinyl)-1-butanone + H2O + NADP+  (cytosol)
   Genes: CYP3A43 or CYP3A5 or CYP2C18 or CYP1B1 or CYP2C9 or CYP2C8 or CYP1A1 or CYP3A4 or CYP3A7 or CYP2C19 or CYP3A7-CYP3A51P Closed in the default model.

88. MAR07068
   4-[(hydroxymethyl)nitrosoamino]-1-(3-pyridinyl)-1-butanone → 4-(nitrosoamino)-1-(3-pyridinyl)-1-butanone + formaldehyde  (cytosol) Closed in the default model.

89. MAR07069
   4-(nitrosoamino)-1-(3-pyridinyl)-1-butanone → 4-hydroxy-1-(3-pyridinyl)-1-butanone + nitrogen  (cytosol) Closed in the default model.

90. MAR07070
   4-hydroxy-1-(3-pyridinyl)-1-butanone + NADPH + O2 → 3-succinoylpyridine + H+ + H2O + NADP+  (cytosol) Closed in the default model.

91. MAR07061, EC 1.14.14.1
   4-(n-nitrosomethylamino)-1-(3-pyridyl)-1-butanone + H+ + NADPH + O2 → 4-hydroxy-4-(methylnitrosoamino)-1-(3-pyridinyl)-1-butanone + H2O + NADP+  (cytosol)
   Genes: CYP2D6 or CYP2E1 or CYP2A13 or CYP2A7 or CYP2A6 Closed in the default model.

92. MAR07071
   4-hydroxy-4-(methylnitrosoamino)-1-(3-pyridinyl)-1-butanone → 4-oxo-1-(3-pyridyl)-1-butanone + N-nitrosomethanamine  (cytosol) Closed in the default model.

93. MAR07072
   4-oxo-1-(3-pyridyl)-1-butanone + H+ + NADPH + O2 → 3-succinoylpyridine + H2O + NADP+  (cytosol) Closed in the default model.

94. MAR07062
   4-(n-nitrosomethylamino)-1-(3-pyridyl)-1-butanone + H+ + NADPH + O2 → 4-(methylnitrosamino)-1-(1-oxido-3-pyridinyl)-1-butanone + H2O + NADP+  (cytosol)

95. MAR07078, EC 1.14.14.1
   1-nitronaphthalene + 2 H+ + NADPH + O2 → 1-nitronaphthalene-5,6-oxide + H2O + NADP+  (cytosol)
   Genes: CYP3A43 or CYP3A5 or CYP2C18 or CYP1B1 or CYP2C9 or CYP2C8 or CYP1A1 or CYP3A4 or CYP3A7 or CYP2C19 or CYP3A7-CYP3A51P Closed in the default model.

96. MAR07081, EC 3.3.2.9
   1-nitronaphthalene-5,6-oxide + H2O → 1-nitro-5,6-dihydroxy-dihydronaphthalene  (cytosol)
   Genes: EPHX1 Closed in the default model.

97. MAR07082, EC 1.14.14.1
   1-nitronaphthalene + 2 H+ + NADPH + O2 → 1-nitronaphthalene-7,8-oxide + H2O + NADP+  (cytosol)
   Genes: CYP3A43 or CYP3A5 or CYP2C18 or CYP1B1 or CYP2C9 or CYP2C8 or CYP1A1 or CYP3A4 or CYP3A7 or CYP2C19 or CYP3A7-CYP3A51P Closed in the default model.

98. MAR07085
   1-nitronaphthalene + 3 H+ → 1-nitrosonaphthalene + H2O  (cytosol) Closed in the default model.

99. MAR07086
   1-nitrosonaphthalene + 2 H+ → N-hydroxy-1-aminonaphthalene  (cytosol) Closed in the default model.

100. MAR07087
   2 H+ + N-hydroxy-1-aminonaphthalene → 1-naphthylamine + H2O  (cytosol) Closed in the default model.

101. MAR07088, EC 1.14.14.1
   1,1-dichloroethylene + H+ + NADPH + O2 → 2,2-dichloroacetaldehyde + H2O + NADP+  (cytosol)
   Genes: CYP3A43 or CYP3A5 or CYP2C18 or CYP1B1 or CYP2C9 or CYP2C8 or CYP1A1 or CYP3A4 or CYP3A7 or CYP2C19 or CYP3A7-CYP3A51P Closed in the default model.

102. MAR07090
   2,2-dichloroacetaldehyde + H2O → 2,2-dichloro-1,1-ethanediol  (cytosol) Closed in the default model.

103. MAR07099, EC 1.14.14.1
   1,2-dibromoethane + NADPH + O2 → 2-bromoacetaldehyde + H2O + hydrobromic acid + NADP+  (cytosol)
   Genes: CYP2E1 Closed in the default model.

104. MAR07688, EC 2.8.2.1
   PAPS + PNP → 4-nitrophenyl-sulfate + H+ + PAP  (cytosol)
   Genes: SULT1A1 or SULT1A2 or SULT1A4 or SULT1A3 Closed in the default model.

105. MAR08032, EC 1.14.13.-
   debrisoquin + H+ + NADPH + O2 → 4-hydroxy-debrisoquine + H2O + NADP+  (cytosol)
   Genes: CYP2C9 or CYP2C19

106. MAR08034, EC 1.14.13.-
   H+ + NADPH + O2 + PNP → 4-nitrocatechol + H2O + NADP+  (cytosol)
   Genes: CYP2E1 Closed in the default model.

107. MAR08036, EC 1.14.15.3
   H+ + lauric acid + NADPH + O2 → 12-hydroxydodecanoic acid + H2O + NADP+  (cytosol)
   Genes: CYP4A22 or CYP4A11 Closed in the default model.

108. MAR08037, EC 1.14.15.3
   H+ + myristic acid + NADPH + O2 → 14-hydroxytetradecanoic acid + H2O + NADP+  (cytosol)
   Genes: CYP4A22 or CYP4A11 Closed in the default model.

109. MAR08038, EC 1.14.15.3
   H+ + NADPH + O2 + palmitate → 16-hydroxyhexadecanoic acid + H2O + NADP+  (cytosol)
   Genes: CYP4A22 or CYP4A11

110. MAR08040, EC 1.14.14.1
   coumarin + H+ + NADPH + O2 → H2O + NADP+ + umbelliferone  (cytosol)
   Genes: CYP2A13 or CYP2A7 or CYP2A6 Closed in the default model.

111. MAR08043, EC 1.14.14.1
   antipyrine + H+ + NADPH + 0.5 O2 → edaravone + methanol + NADP+  (cytosol)
   Genes: CYP2C18

112. MAR08046, EC 1.14.13.-
   H+ + NADPH + O2 + omeprazole → 5-hydroxy-omeprazole + H2O + NADP+  (cytosol)
   Genes: CYP2C19

113. MAR08049, EC 1.14.14.1
   H+ + NADPH + O2 + paclitaxel → 6-hydroxypaclitaxel + H2O + NADP+  (cytosol)
   Genes: CYP2C8 Closed in the default model.

114. MAR08052, EC 1.14.13.-
   H+ + NADPH + O2 + tolbutamide → 4-hydroxy-tolbutamide + H2O + NADP+  (cytosol)
   Genes: CYP2C9 Closed in the default model.

115. MAR08055, EC 1.14.13.32
   H+ + NADPH + nifedipine + O2 → H2O + hydroxy-nifedipine + NADP+  (cytosol)
   Genes: CYP3A4 Closed in the default model.

116. MAR08059, EC 1.14.14.1
   ebastine + H+ + NADPH + O2 → H2O + hydroxylated-ebastine + NADP+  (endoplasmic reticulum)
   Genes: CYP4F12 Closed in the default model.

117. MAR08596, EC 1.14.13.80
   H+ + limonene + NADPH + O2 → (-)-trans-carveol + H2O + NADP+  (cytosol)
   Genes: CYP2C9 or CYP2C19

118. MAR08598
   H+ + limonene + NADPH + O2 → H2O + NADP+ + perillyl alcohol  (cytosol)
   Genes: CYP2C9 or CYP2C19 Closed in the default model.

119. MAR08601
   (+)-alpha-pinene + H+ + NADPH + O2 → alpha-pinene-oxide + H2O + NADP+  (cytosol)
   Genes: CYP2C9 or CYP2C19 Closed in the default model.

120. MAR09569, EC 3.1.3.1, 3.1.3.2, 3.1.3.41
   4-nitrophenyl-phosphate + H2O → Pi + PNP  (extracellular)
   Genes: ALDH3B1 or ACP3 or ACP5 or ACP2 or ACP4 or ACP1 or PXYLP1 or ALPL or ACP6 or ALPP or ALPG or ALPI or ALDH1A3
   Evidence: PMID 11797369, 1730777, 388794 Closed in the default model.

Boundary reactions, extracellular, closed by default: lovastatin-hydroxyacid form; pitavastatin-M13.

Genes: CYP3A43, CYP3A5, CYP2C18, CYP1B1, CYP2C9, CYP2C8, CYP1A1, CYP3A4, CYP3A7, CYP2C19, CYP3A7-CYP3A51P, MGST1, GSTO2, GSTP1, MGST2, GSTT2, GSTM1, GSTM5, GSTM3, MGST3, GSTO1, GSTM4, GSTA4, GSTA3, GSTA5, GSTK1, GSTM2, GSTA1, GSTA2, EPHX1, DHDH, AKR1C2, AKR1C1, AKR1C3, AKR1C4, CYP1A2, AKR7A2, AKR7A3, ALDH3B1, ALDH3A1, ALDH3B2, ALDH1A3, ADHFE1, ADH6, ADH1A, ADH7, ADH1B, ADH5, ADH4, ADH1C, UGT2B10, UGT2A3, UGT2B28, UGT3A1, UGT2B4, UGT1A6, UGT3A2, UGT2B7, UGT2A1, UGT2B15, UGT2B17, UGT2B11, UGT1A5, UGT1A9, UGT1A1, UGT1A8, UGT1A10, UGT1A3, UGT1A7, UGT1A4, CYP2E1, SULT2A1, HSD11B1, CBR1, CBR3, CYP2D6, CYP2A13, CYP2A7, CYP2A6, GSTT2B, SULT1A1, SULT1A2, SULT1A4, SULT1A3, CYP4A22, CYP4A11, CYP4F12, ACP3, ACP5, ACP2, ACP4, ACP1, PXYLP1, ALPL, ACP6, ALPP, ALPG, ALPI